glucosinolate biosynthesis from tryptophan in an organism or community that the file does not name
Subsystem of bin1 (pavan-kumar-s/community_modelling), a genome-scale metabolic model of an organism or community that the file does not name. It holds 7 reactions and 7 genes.

- H2O + L-Cysteine => H+ + Pyruvate + NH3 + H2S in the cytosol. L-Cysteine hydrogen-sulfide-lyase (deaminating; pyruvate-forming) (EC 4.4.1.13, 4.4.1.6, 4.4.1.8), encoded by NODE_1_1322808_1323977 or NODE_1_1155642_1157003 or NODE_1_1157031_1158164 or NODE_1_1480592_1482124 or NODE_2_492049_493233 or NODE_35_25055_23901 or NODE_3_203391_202396.
- H2O + L-Cystine <=> Pyruvate + NH3 + Thiocysteine in the cytosol. L-Cystine L-Cysteine-lyase (deaminating) (EC 4.4.1.13, 4.4.1.6, 4.4.1.8), encoded by NODE_1_1322808_1323977 or NODE_1_1155642_1157003 or NODE_1_1157031_1158164 or NODE_1_1480592_1482124 or NODE_2_492049_493233 or NODE_35_25055_23901 or NODE_3_203391_202396.
- H2O + Cystathionine => Pyruvate + NH3 + Homocysteine in the cytosol. Cystathionine L-homocysteine-lyase (deaminating) (EC 4.4.1.13, 4.4.1.6, 4.4.1.8), encoded by NODE_1_1322808_1323977 or NODE_1_1155642_1157003 or NODE_1_1157031_1158164 or NODE_1_1480592_1482124 or NODE_2_492049_493233 or NODE_35_25055_23901.
- H2O + Selenocystathionine => Pyruvate + NH3 + Selenohomocysteine in the cytosol. Selenocystathionine L-homocysteine-lyase (deaminating) (EC 4.4.1.13, 4.4.1.6, 4.4.1.8), encoded by NODE_1_1322808_1323977 or NODE_1_1155642_1157003 or NODE_1_1157031_1158164 or NODE_1_1480592_1482124 or NODE_2_492049_493233 or NODE_35_25055_23901.
- H2O + H+ + S-Alkyl-L-cysteine => Pyruvate + NH3 + Alkyl thiol in the cytosol. S-Alkyl-L-cysteine alkylthiol-lyase (deaminating) (EC 4.4.1.13, 4.4.1.6, 4.4.1.8), encoded by NODE_1_1322808_1323977 or NODE_1_1155642_1157003 or NODE_1_1157031_1158164 or NODE_1_1480592_1482124 or NODE_2_492049_493233 or NODE_35_25055_23901.
- H2O + H+ + S-Aryl-L-cysteine => Pyruvate + NH3 + RSH in the cytosol. RS-CH2-CH(NH3+)COO- thiol-lyase (deaminating) (EC 4.4.1.13, 4.4.1.6, 4.4.1.8), encoded by NODE_1_1322808_1323977 or NODE_1_1155642_1157003 or NODE_1_1157031_1158164 or NODE_1_1480592_1482124 or NODE_2_492049_493233 or NODE_35_25055_23901.
- H2O + (2R)-2-azaniumyl-4-{[(2R)-2-azaniumyl-2-carboxylatoethyl]sulfanyl}butanoate => Pyruvate + NH3 + Homocysteine in the cytosol. L-cystathionine L-homocysteine-lyase (deaminating; pyruvate-forming) (EC 4.4.1.13, 4.4.1.6, 4.4.1.8), encoded by NODE_1_1322808_1323977 or NODE_1_1155642_1157003 or NODE_1_1157031_1158164 or NODE_1_1480592_1482124 or NODE_2_492049_493233 or NODE_35_25055_23901.